Energy Metabolism in an organism or community that the file does not name
Subsystem of NT5042 (franciscozorrilla/melanie_screen_GEMs), a genome-scale metabolic model of an organism or community that the file does not name. It holds 4 reactions and 1 gene.
The model file names no subsystems; reactions are grouped by the subsystem or pathway that their identifiers have in BiGG, VMH, KEGG or MetaCyc, so a group may be only a fragment of its pathway.

1. Quinon:iron(III) oxidoreductase
   2 Fe3+ [extracellular space] + Ubiquinol [cytosol] => 2 Fe2+ [extracellular space] + 2 H+ [extracellular space] + Ubiquinone [cytosol]

2. Ferredoxin NADPH linked hydrogenase
   2 H2 + Nicotinamide adenine dinucleotide phosphate + Ferredoxin (oxidized form 4:2) <=> 3 H+ + Nicotinamide adenine dinucleotide phosphate - reduced + Ferredoxin (reduced form 4:2)  (cytosol)

3. Rubredoxin oxidoreductase
   Nicotinamide adenine dinucleotide - reduced + 2 Rubredoxin oxidized => H+ + Nicotinamide adenine dinucleotide + 2 Rubredoxin reduced  (cytosol)
   Genes: NC_014334_2_160

4. Rubredoxin oxygen reductase
   4 H+ + O2 + 4 Rubredoxin reduced => 2 H2O + 4 Rubredoxin oxidized  (cytosol)